Pathway: Fatty acid metabolism - Chlamydia poikilotherma
KEGG pathway chla01212
Organism: Chlamydia poikilotherma (Prokaryotes > Bacteria > Chlamydiota > Chlamydia)
Genes are placed on KEGG's reference pathway by orthology. The organism may not use every step.
Class: Pathway map

## Fatty acid biosynthesis, elongation (module M00083, complete in this genome)
(1) Acetyl-[acyl-carrier protein] + Malonyl-[acyl-carrier protein] => Acetoacetyl-[acp]. Acetyl-[acyl-carrier protein] + Malonyl-[acyl-carrier protein] <=> Acetoacetyl-[acp] + CO2 + Acyl-carrier protein (R04355, EC 2.3.1.179). Catalysed by 3-oxoacyl-[acyl-carrier-protein] synthase II: fabF (C834K_0873).
(2) Acetoacetyl-[acp] => (3R)-3-Hydroxybutanoyl-[acyl-carrier protein]. (3R)-3-Hydroxybutanoyl-[acyl-carrier protein] + NADP+ <=> Acetoacetyl-[acp] + NADPH + H+ (R04533, EC 1.1.1.100). Catalysed by 3-oxoacyl-[acyl-carrier protein] reductase: fabG_1 (C834K_0511), fabG_2 (C834K_0741).
(3) (3R)-3-Hydroxybutanoyl-[acyl-carrier protein] => But-2-enoyl-[acyl-carrier protein]. (3R)-3-Hydroxybutanoyl-[acyl-carrier protein] <=> But-2-enoyl-[acyl-carrier protein] + H2O (R04428, EC 4.2.1.59). Catalysed by 3-hydroxyacyl-[acyl-carrier-protein] dehydratase: fabZ (C834K_0096).
(4) But-2-enoyl-[acyl-carrier protein] => Butyryl-[acp]. Butyryl-[acp] + NAD+ <=> But-2-enoyl-[acyl-carrier protein] + NADH + H+ (R04429, EC 1.3.1.9). Catalysed by enoyl-[acyl-carrier protein] reductase I: fabI (C834K_0410). Alternatively: Butyryl-[acp] + NADP+ <=> But-2-enoyl-[acyl-carrier protein] + NADPH + H+ (R04430, EC 1.3.1.10). Catalysed by enoyl-[acyl-carrier protein] reductase I: fabI.
(5) Butyryl-[acp] + Malonyl-[acyl-carrier protein] => 3-Oxohexanoyl-[acp]. Butyryl-[acp] + Malonyl-[acyl-carrier protein] <=> 3-Oxohexanoyl-[acp] + CO2 + Acyl-carrier protein (R04952, EC 2.3.1.179). Catalysed by 3-oxoacyl-[acyl-carrier-protein] synthase II: fabF.
(6) 3-Oxohexanoyl-[acp] => (3R)-3-Hydroxyhexanoyl-[acyl-carrier protein]. (3R)-3-Hydroxyhexanoyl-[acyl-carrier protein] + NADP+ <=> 3-Oxohexanoyl-[acp] + NADPH + H+ (R04953, EC 1.1.1.100). Catalysed by 3-oxoacyl-[acyl-carrier protein] reductase: fabG_1, fabG_2.
(7) (3R)-3-Hydroxyhexanoyl-[acyl-carrier protein] => trans-Hex-2-enoyl-[acp]. (3R)-3-Hydroxyhexanoyl-[acyl-carrier protein] <=> trans-Hex-2-enoyl-[acp] + H2O (R04954, EC 4.2.1.59). Catalysed by 3-hydroxyacyl-[acyl-carrier-protein] dehydratase: fabZ.
(8) trans-Hex-2-enoyl-[acp] => Hexanoyl-[acp]. Hexanoyl-[acp] + NAD+ <=> trans-Hex-2-enoyl-[acp] + NADH + H+ (R04955, EC 1.3.1.9). Catalysed by enoyl-[acyl-carrier protein] reductase I: fabI. Alternatively: Hexanoyl-[acp] + NADP+ <=> trans-Hex-2-enoyl-[acp] + NADPH + H+ (R04956, EC 1.3.1.10). Catalysed by enoyl-[acyl-carrier protein] reductase I: fabI.
(9) Hexanoyl-[acp] + Malonyl-[acyl-carrier protein] => 3-Oxooctanoyl-[acp]. Hexanoyl-[acp] + Malonyl-[acyl-carrier protein] <=> 3-Oxooctanoyl-[acp] + CO2 + Acyl-carrier protein (R04957, EC 2.3.1.179). Catalysed by 3-oxoacyl-[acyl-carrier-protein] synthase II: fabF.
(10) 3-Oxooctanoyl-[acp] => (3R)-3-Hydroxyoctanoyl-[acyl-carrier protein]. (3R)-3-Hydroxyoctanoyl-[acyl-carrier protein] + NADP+ <=> 3-Oxooctanoyl-[acp] + NADPH + H+ (R04536, EC 1.1.1.100). Catalysed by 3-oxoacyl-[acyl-carrier protein] reductase: fabG_1, fabG_2.
(11) (3R)-3-Hydroxyoctanoyl-[acyl-carrier protein] => trans-Oct-2-enoyl-[acp]. (3R)-3-Hydroxyoctanoyl-[acyl-carrier protein] <=> trans-Oct-2-enoyl-[acp] + H2O (R04537, EC 4.2.1.59). Catalysed by 3-hydroxyacyl-[acyl-carrier-protein] dehydratase: fabZ.
(12) trans-Oct-2-enoyl-[acp] => Octanoyl-[acp]. Octanoyl-[acp] + NAD+ <=> trans-Oct-2-enoyl-[acp] + NADH + H+ (R04958, EC 1.3.1.9). Catalysed by enoyl-[acyl-carrier protein] reductase I: fabI. Alternatively: Octanoyl-[acp] + NADP+ <=> trans-Oct-2-enoyl-[acp] + NADPH + H+ (R04959, EC 1.3.1.10). Catalysed by enoyl-[acyl-carrier protein] reductase I: fabI.
(13) Octanoyl-[acp] + Malonyl-[acyl-carrier protein] => 3-Oxodecanoyl-[acp]. Octanoyl-[acp] + Malonyl-[acyl-carrier protein] <=> 3-Oxodecanoyl-[acp] + CO2 + Acyl-carrier protein (R04960, EC 2.3.1.179). Catalysed by 3-oxoacyl-[acyl-carrier-protein] synthase II: fabF.
(14) 3-Oxodecanoyl-[acp] => (3R)-3-Hydroxydecanoyl-[acyl-carrier protein]. (3R)-3-Hydroxydecanoyl-[acyl-carrier protein] + NADP+ <=> 3-Oxodecanoyl-[acp] + NADPH (R04534, EC 1.1.1.100). Catalysed by 3-oxoacyl-[acyl-carrier protein] reductase: fabG_1, fabG_2.
(15) (3R)-3-Hydroxydecanoyl-[acyl-carrier protein] => trans-Dec-2-enoyl-[acp]. (3R)-3-Hydroxydecanoyl-[acyl-carrier protein] <=> trans-Dec-2-enoyl-[acp] + H2O (R04535, EC 4.2.1.59). Catalysed by 3-hydroxyacyl-[acyl-carrier-protein] dehydratase: fabZ.
(16) trans-Dec-2-enoyl-[acp] => Decanoyl-[acp]. Decanoyl-[acp] + NAD+ <=> trans-Dec-2-enoyl-[acp] + NADH + H+ (R04961, EC 1.3.1.9). Catalysed by enoyl-[acyl-carrier protein] reductase I: fabI. Alternatively: Decanoyl-[acp] + NADP+ <=> trans-Dec-2-enoyl-[acp] + NADPH + H+ (R04962, EC 1.3.1.10). Catalysed by enoyl-[acyl-carrier protein] reductase I: fabI.
(17) Decanoyl-[acp] + Malonyl-[acyl-carrier protein] => 3-Oxododecanoyl-[acp]. Decanoyl-[acp] + Malonyl-[acyl-carrier protein] <=> 3-Oxododecanoyl-[acp] + CO2 + Acyl-carrier protein (R04963, EC 2.3.1.179). Catalysed by 3-oxoacyl-[acyl-carrier-protein] synthase II: fabF.
(18) 3-Oxododecanoyl-[acp] => (3R)-3-Hydroxydodecanoyl-[acyl-carrier protein]. (3R)-3-Hydroxydodecanoyl-[acyl-carrier protein] + NADP+ <=> 3-Oxododecanoyl-[acp] + NADPH + H+ (R04964, EC 1.1.1.100). Catalysed by 3-oxoacyl-[acyl-carrier protein] reductase: fabG_1, fabG_2.
(19) (3R)-3-Hydroxydodecanoyl-[acyl-carrier protein] => trans-Dodec-2-enoyl-[acp]. (3R)-3-Hydroxydodecanoyl-[acyl-carrier protein] <=> trans-Dodec-2-enoyl-[acp] + H2O (R04965, EC 4.2.1.59). Catalysed by 3-hydroxyacyl-[acyl-carrier-protein] dehydratase: fabZ.
(20) trans-Dodec-2-enoyl-[acp] => Dodecanoyl-[acyl-carrier protein]. Dodecanoyl-[acyl-carrier protein] + NAD+ <=> trans-Dodec-2-enoyl-[acp] + NADH + H+ (R04724, EC 1.3.1.9). Catalysed by enoyl-[acyl-carrier protein] reductase I: fabI. Alternatively: Dodecanoyl-[acyl-carrier protein] + NADP+ <=> trans-Dodec-2-enoyl-[acp] + NADPH + H+ (R04725, EC 1.3.1.10). Catalysed by enoyl-[acyl-carrier protein] reductase I: fabI.
(21) Dodecanoyl-[acyl-carrier protein] + Malonyl-[acyl-carrier protein] => 3-Oxotetradecanoyl-[acp]. Dodecanoyl-[acyl-carrier protein] + Malonyl-[acyl-carrier protein] <=> 3-Oxotetradecanoyl-[acp] + CO2 + Acyl-carrier protein (R04726, EC 2.3.1.179). Catalysed by 3-oxoacyl-[acyl-carrier-protein] synthase II: fabF.
(22) 3-Oxotetradecanoyl-[acp] => (3R)-3-Hydroxytetradecanoyl-[acyl-carrier protein]. (3R)-3-Hydroxytetradecanoyl-[acyl-carrier protein] + NADP+ <=> 3-Oxotetradecanoyl-[acp] + NADPH + H+ (R04566, EC 1.1.1.100). Catalysed by 3-oxoacyl-[acyl-carrier protein] reductase: fabG_1, fabG_2.
(23) (3R)-3-Hydroxytetradecanoyl-[acyl-carrier protein] => trans-Tetradec-2-enoyl-[acp]. (3R)-3-Hydroxytetradecanoyl-[acyl-carrier protein] <=> trans-Tetradec-2-enoyl-[acp] + H2O (R04568, EC 4.2.1.59). Catalysed by 3-hydroxyacyl-[acyl-carrier-protein] dehydratase: fabZ.
(24) trans-Tetradec-2-enoyl-[acp] => Tetradecanoyl-[acp]. Tetradecanoyl-[acp] + NAD+ <=> trans-Tetradec-2-enoyl-[acp] + NADH + H+ (R04966, EC 1.3.1.9). Catalysed by enoyl-[acyl-carrier protein] reductase I: fabI. Alternatively: Tetradecanoyl-[acp] + NADP+ <=> trans-Tetradec-2-enoyl-[acp] + NADPH + H+ (R04967, EC 1.3.1.10). Catalysed by enoyl-[acyl-carrier protein] reductase I: fabI.
(25) Tetradecanoyl-[acp] + Malonyl-[acyl-carrier protein] => 3-Oxohexadecanoyl-[acp]. Tetradecanoyl-[acp] + Malonyl-[acyl-carrier protein] <=> 3-Oxohexadecanoyl-[acp] + CO2 + Acyl-carrier protein (R04968, EC 2.3.1.179). Catalysed by 3-oxoacyl-[acyl-carrier-protein] synthase II: fabF.
(26) 3-Oxohexadecanoyl-[acp] => (3R)-3-Hydroxypalmitoyl-[acyl-carrier protein]. (3R)-3-Hydroxypalmitoyl-[acyl-carrier protein] + NADP+ <=> 3-Oxohexadecanoyl-[acp] + NADPH + H+ (R04543, EC 1.1.1.100). Catalysed by 3-oxoacyl-[acyl-carrier protein] reductase: fabG_1, fabG_2.
(27) (3R)-3-Hydroxypalmitoyl-[acyl-carrier protein] => trans-Hexadec-2-enoyl-[acp]. (3R)-3-Hydroxypalmitoyl-[acyl-carrier protein] <=> trans-Hexadec-2-enoyl-[acp] + H2O (R04544, EC 4.2.1.59). Catalysed by 3-hydroxyacyl-[acyl-carrier-protein] dehydratase: fabZ.
(28) trans-Hexadec-2-enoyl-[acp] => Hexadecanoyl-[acp]. Hexadecanoyl-[acp] + NAD+ <=> trans-Hexadec-2-enoyl-[acp] + NADH + H+ (R04969, EC 1.3.1.9). Catalysed by enoyl-[acyl-carrier protein] reductase I: fabI. Alternatively: Hexadecanoyl-[acp] + NADP+ <=> trans-Hexadec-2-enoyl-[acp] + NADPH + H+ (R04970, EC 1.3.1.10). Catalysed by enoyl-[acyl-carrier protein] reductase I: fabI.

## Fatty acid biosynthesis, initiation (module M00082, complete in this genome)
(1) Acetyl-CoA => Malonyl-CoA. ATP + Acetyl-CoA + HCO3- <=> ADP + Orthophosphate + Malonyl-CoA (R00742, EC 6.4.1.2). Catalysed by acetyl-CoA carboxylase, biotin carboxylase subunit: accC (C834K_0582); acetyl-CoA carboxylase carboxyl transferase subunit alpha: accA (C834K_0402); acetyl-CoA carboxylase carboxyl transferase subunit beta: accD (C834K_0367); acetyl-CoA carboxylase biotin carboxyl carrier protein: accB (C834K_0581).
(2) Malonyl-CoA => Malonyl-[acyl-carrier protein]. Malonyl-CoA + Acyl-carrier protein <=> CoA + Malonyl-[acyl-carrier protein] (R01626, EC 2.3.1.39). Catalysed by [acyl-carrier-protein] S-malonyltransferase: fabD (C834K_0510).
(3) From the substrate of step 1: Acetyl-CoA => Acetyl-[acyl-carrier protein]. Reaction R01624. No gene is listed for this step.
(4) Acetyl-[acyl-carrier protein] + Malonyl-[acyl-carrier protein] => Acetoacetyl-[acp]. Reaction R04355 (fabF), as in step 1 of module M00083.
* Alternative to steps 3-4: Acetyl-CoA + Malonyl-[acyl-carrier protein] => Acetoacetyl-[acp]. Acetyl-CoA + Malonyl-[acyl-carrier protein] <=> Acetoacetyl-[acp] + CoA + CO2 (R10707, EC 2.3.1.180). Catalysed by 3-oxoacyl-[acyl-carrier-protein] synthase III: fabH (C834K_0509).

## Further reactions
* Hexadecanoyl-[acp] => 3-Oxostearoyl-[acp]. Hexadecanoyl-[acp] + Malonyl-[acyl-carrier protein] <=> 3-Oxostearoyl-[acp] + Acyl-carrier protein + CO2 (R07762, EC 2.3.1.179). Catalysed by 3-oxoacyl-[acyl-carrier-protein] synthase II: fabF.
* 3-Oxostearoyl-[acp] => (3R)-3-Hydroxyoctadecanoyl-[acyl-carrier protein]. 3-Oxostearoyl-[acp] + NADPH + H+ <=> (3R)-3-Hydroxyoctadecanoyl-[acyl-carrier protein] + NADP+ (R07763, EC 1.1.1.100). Catalysed by 3-oxoacyl-[acyl-carrier protein] reductase: fabG_1, fabG_2.
* (3R)-3-Hydroxyoctadecanoyl-[acyl-carrier protein] => (2E)-Octadecenoyl-[acp]. (3R)-3-Hydroxyoctadecanoyl-[acyl-carrier protein] <=> (2E)-Octadecenoyl-[acp] + H2O (R07764, EC 2.3.1.-, 4.2.1.-). Catalysed by 3-hydroxyacyl-[acyl-carrier-protein] dehydratase: fabZ.
* (2E)-Octadecenoyl-[acp] => Octadecanoyl-[acyl-carrier protein]. (2E)-Octadecenoyl-[acp] + NADH + H+ <=> Octadecanoyl-[acyl-carrier protein] + NAD+ (R07765, EC 1.3.1.9). Catalysed by enoyl-[acyl-carrier protein] reductase I: fabI.

## Modules complete in this genome
* Fatty acid biosynthesis, initiation (M00082)
* Fatty acid biosynthesis, elongation (M00083)
